One subsystem of TBepimetabat3207Balanced (celawson87/reverseEcology), a genome-scale metabolic model of an organism or community that the file does not name: 5 reactions and 1 gene.

reaction | equation | compartment | EC | gene rule | PMID
GTP 7,8-8,9-dihydrolase | H2O + GTP => Formamidopyrimidine nucleoside triphosphate | cytoplasm | 3.5.4.16 | kb|g.236056.CDS.624 | -
Formamidopyrimidine nucleoside triphosphate 7,8-8,9-dihydrolase | H2O + Formamidopyrimidine nucleoside triphosphate <=> H+ + 2,5-Diaminopyrimidine nucleoside triphosphate + Formate | cytoplasm | 3.5.4.16 | kb|g.236056.CDS.624 | -
GTP 7,8-8,9-dihydrolase | 2,5-Diaminopyrimidine nucleoside triphosphate <=> 2,5-Diamino-6-(5'-triphosphoryl-3',4'-trihydroxy-2'-oxopentyl)- amino-4-oxopyrimidine | cytoplasm | 3.5.4.16, 6.-.-.- | kb|g.236056.CDS.624 | -
GTP 7,8-8,9-dihydrolase | H2O + GTP => H+ + Formate + 7,8-Dihydroneopterin 3'-triphosphate | cytoplasm | 3.5.4.16 | kb|g.236056.CDS.624 | -
2-Amino-4-hydroxy-6-(erythro-1,2,3-trihydroxypropyl) | H2O + 7,8-Dihydroneopterin 3'-triphosphate => 2,5-Diamino-6-(5'-triphosphoryl-3',4'-trihydroxy-2'-oxopentyl)- amino-4-oxopyrimidine | cytoplasm | 3.5.4.16 | kb|g.236056.CDS.624 | -

Subsystem: Pterin metabolism|Methanopterin biosynthesis2|tRNA modification Archaea Henri|Folate Biosynthesis|Queuosine-Archaeosine Biosynthesis|Folate Biosynthesis (Phoenix Copy)|Zinc regulated enzymes|Pterin metabolism 3